One subsystem of 1124 (emmaatlls/git_repository_emma), a genome-scale metabolic model of an organism or community that the file does not name: 6 reactions and 7 genes.
The model file names no subsystems; reactions are grouped by the subsystem or pathway that their identifiers have in BiGG, VMH, KEGG or MetaCyc, so a group may be only a fragment of its pathway.

- Deamino-NAD+ + H2O => AMP + 2 H+ + Nicotinate D-ribonucleotide in the cytosol. Deamino-NAD+ nucleotidohydrolase (EC 3.6.1.22, 3.6.1.9), encoded by NDLJNA_01422.
- H2O + Nicotinate D-ribonucleotide => Nicotinate D-ribonucleoside + Phosphate in the cytosol. 5'-nucleotidase (EC 3.1.3.-, 3.1.3.5), encoded by NDLJNA_00329 or NDLJNA_01855.
- ATP + Deamino-NAD+ + L-Glutamine + H2O => AMP + L-Glutamate + H+ + Nicotinamide adenine dinucleotide + Diphosphate in the cytosol. Nicotinate-mononucleotide adenylyltransferase (EC 6.3.5.1), encoded by NDLJNA_00820 or NDLJNA_01476.
- H2O + NMN => Phosphate + N Ribosylnicotinamide in the cytosol. Nicotinamide ribonucleotide phosphohydrolase (EC 3.1.3.-, 3.1.3.5), encoded by NDLJNA_00329 or NDLJNA_01855.
- Phosphate + N Ribosylnicotinamide <=> H+ + Nicotinamide + Alpha-D-Ribose 1-phosphate in the cytosol. Purine nucleoside phosphorylase (EC 2.4.2.1), encoded by NDLJNA_04530.
- H+ + Nicotinamide + 5-Phospho-alpha-D-ribose 1-diphosphate => NMN + Diphosphate in the cytosol. NMN synthetase (EC 2.4.2.12), encoded by NDLJNA_02508.

Genes: NDLJNA_01422, NDLJNA_00820, NDLJNA_01476, NDLJNA_00329, NDLJNA_01855, NDLJNA_02508, NDLJNA_04530

Subsystem: NAD Metabolism